Tetracycline biosynthesis in Neisseria meningitidis serogroup B (strain MC58)
Subsystem of Path2Models BMID000000140712, a genome-scale metabolic model of Neisseria meningitidis serogroup B (strain MC58). It holds 1 reaction and 5 genes.
The model assigns no subsystems; reactions are grouped by the KEGG pathway of their KEGG reaction, so a group may be only a fragment of its pathway. Arrows are two-way because the pipeline did not curate directions.

1. Acetyl-CoA:carbon-dioxide ligase (ADP-forming) (MNXR358_i), EC 6.4.1.2
   H(+) + malonyl-CoA(5-) + ADP + phosphate <-> acetyl-CoA(4-) + ATP + bicarbonate  (intracellular)
   Genes: NMB0679 or NMB1139 or NMB1177 or NMB1860 or NMB1861